# Metabolic pathways - Bacillus shivajii (part 7 of 7)
KEGG pathway bshi01100
Organism: Bacillus shivajii (Prokaryotes > Bacteria > Bacilli > Bacillus)
Projected from a reference pathway through KEGG orthologs, so not all of it need apply to this organism.
Only part of this genome's gene assignments is listed here.

[Further reactions]
* sn-Glycerol 3-phosphate <=> Glycerone phosphate. sn-Glycerol 3-phosphate + NADP+ <=> Glycerone phosphate + NADPH + H+ (R00844, EC 1.1.1.94). Catalysed by glycerol-3-phosphate dehydrogenase (NAD(P)+): LGQ02_08455.
* sn-Glycerol 3-phosphate <=> Glycerol. ATP + Glycerol <=> ADP + sn-Glycerol 3-phosphate (R00847, EC 2.7.1.30). Catalysed by glycerol kinase: glpK (LGQ02_05305).
* sn-Glycerol 3-phosphate <=> Glycerone phosphate. sn-Glycerol 3-phosphate + FAD <=> Glycerone phosphate + FADH2 (R00848, EC 1.1.5.3). Catalysed by glycerol-3-phosphate dehydrogenase: LGQ02_05310.
* sn-Glycerol 3-phosphate <=> 1-Acyl-sn-glycerol 3-phosphate. Acyl phosphate + sn-Glycerol 3-phosphate <=> 1-Acyl-sn-glycerol 3-phosphate + Orthophosphate (R12241, EC 2.3.1.275). Catalysed by acyl phosphate:glycerol-3-phosphate acyltransferase: plsY (LGQ02_08450).
* 1,2-Diacyl-sn-glycerol <=> Phosphatidate. ATP + 1,2-Diacyl-sn-glycerol <=> ADP + Phosphatidate (R02240, EC 2.7.1.107). Catalysed by diacylglycerol kinase (ATP): LGQ02_07000; diacylglycerol kinase (ATP): LGQ02_03255, LGQ02_14105.
* 1,2-Diacyl-sn-glycerol <=> 3-D-Glucosyl-1,2-diacylglycerol. UDP-glucose + 1,2-Diacyl-sn-glycerol <=> UDP + 3-D-Glucosyl-1,2-diacylglycerol (R02689, EC 2.4.1.315). Catalysed by processive 1,2-diacylglycerol beta-glucosyltransferase: LGQ02_14110.
* 3-D-Glucosyl-1,2-diacylglycerol <=> Diglucosyldiacylglycerol. 3-D-Glucosyl-1,2-diacylglycerol + UDP-glucose <=> Diglucosyldiacylglycerol + UDP (R04377, EC 2.4.1.315). Catalysed by processive 1,2-diacylglycerol beta-glucosyltransferase: LGQ02_14110.
* Diglucosyldiacylglycerol <=> Glycerophosphoglycoglycerolipid. Phosphatidylglycerol + Diglucosyldiacylglycerol <=> 1,2-Diacyl-sn-glycerol + Glycerophosphoglycoglycerolipid (R05081, EC 2.7.8.20). Catalysed by lipoteichoic acid synthase: LGQ02_01870, LGQ02_20375.
* alpha-Kojibiosyldiacylglycerol <=> Glycerophosphoglycoglycerolipid. Phosphatidylglycerol + alpha-Kojibiosyldiacylglycerol <=> 1,2-Diacyl-sn-glycerol + Glycerophosphoglycoglycerolipid (R10849, EC 2.7.8.20). Catalysed by lipoteichoic acid synthase: LGQ02_01870, LGQ02_20375.
* N-Acetyl-D-glucosamine 6-phosphate <=> D-Glucosamine 6-phosphate. N-Acetyl-D-glucosamine 6-phosphate + H2O <=> D-Glucosamine 6-phosphate + Acetate (R02059, EC 3.5.1.25). Catalysed by N-acetylglucosamine-6-phosphate deacetylase: nagA (LGQ02_02225).
* N-Acetyl-D-glucosamine 6-phosphate <=> N-Acetylmuramic acid 6-phosphate. (R)-Lactate + N-Acetyl-D-glucosamine 6-phosphate <=> N-Acetylmuramic acid 6-phosphate + H2O (R08555, EC 4.2.1.126). Catalysed by N-acetylmuramic acid 6-phosphate etherase: murQ (LGQ02_19725).
* CDP-diacylglycerol <=> Phosphatidylglycerophosphate. CDP-diacylglycerol + sn-Glycerol 3-phosphate <=> CMP + Phosphatidylglycerophosphate (R01801, EC 2.7.8.5). Catalysed by CDP-diacylglycerol---glycerol-3-phosphate 3-phosphatidyltransferase: pgsA (LGQ02_12370).
* Phosphatidylglycerophosphate <=> Phosphatidylglycerol. Phosphatidylglycerophosphate + H2O <=> Phosphatidylglycerol + Orthophosphate (R02029, EC 3.1.3.27). Catalysed by phosphatidylglycerophosphatase: LGQ02_06595, LGQ02_06755.
* Cardiolipin <=> Phosphatidylglycerol. 2 Phosphatidylglycerol <=> Cardiolipin + Glycerol (R07390, EC 2.7.8.-). Catalysed by cardiolipin synthase A/B: cls (LGQ02_13960), cls (LGQ02_20155).
* D-Glucose 6-phosphate <=> D-Glucose. ATP + D-Glucose <=> ADP + D-Glucose 6-phosphate (R00299, EC 2.7.1.2). Catalysed by glucokinase: LGQ02_02210, LGQ02_07340, LGQ02_18765.
* D-Glucose 6-phosphate <=> D-Fructose 6-phosphate (R00771, EC 5.3.1.9). Catalysed by glucose-6-phosphate isomerase: LGQ02_16960.
* D-Ornithine <=> 5-Amino-2-oxopentanoic acid. D-Ornithine + 2-Oxo acid <=> 5-Amino-2-oxopentanoic acid + D-Amino acid (R02459, EC 2.6.1.21). Catalysed by D-alanine transaminase: dat.
* Glutathione <=> Cys-Gly. Glutathione + H2O <=> Cys-Gly + L-Glutamate (R00494, EC 3.4.19.13). Catalysed by gamma-glutamyltranspeptidase / glutathione hydrolase: ggt (LGQ02_04800), LGQ02_19765.
* Cys-Gly <=> Glycine + L-Cysteine. Cys-Gly + H2O <=> L-Cysteine + Glycine (R00899, EC 3.4.11.1). Catalysed by leucyl aminopeptidase: LGQ02_11600.
* Glutathione <=> (5-L-Glutamyl)-L-amino acid. Glutathione + L-Amino acid <=> Cys-Gly + (5-L-Glutamyl)-L-amino acid (R01262, EC 2.3.2.2). Catalysed by gamma-glutamyltranspeptidase / glutathione hydrolase: ggt, LGQ02_19765.
* R-S-Glutathione <=> R-S-Cysteinylglycine. R-S-Glutathione + H2O <=> R-S-Cysteinylglycine + L-Glutamate (R03916, EC 2.3.2.2). Catalysed by gamma-glutamyltranspeptidase / glutathione hydrolase: ggt, LGQ02_19765.
* R-S-Cysteinylglycine <=> S-Substituted L-cysteine. R-S-Cysteinylglycine + H2O <=> S-Substituted L-cysteine + Glycine (R04951, EC 3.4.11.1). Catalysed by leucyl aminopeptidase: LGQ02_11600.
* Glutathione disulfide <=> Glutathione. Hydrogen peroxide + 2 Glutathione <=> Glutathione disulfide + 2 H2O (R00274, EC 1.11.1.9). Catalysed by glutathione peroxidase: LGQ02_02055.
* Nitroalkane <=> Nitrite. Ethylnitronate + Oxygen + Reduced FMN <=> Acetaldehyde + Nitrite + FMN + H2O (R00025, EC 1.13.12.16). Catalysed by nitronate monooxygenase: LGQ02_11120.
* Peptide <=> L-Proline. Peptide + H2O <=> L-Proline + Peptide (R00135, EC 3.4.11.5). Catalysed by proline iminopeptidase: LGQ02_13800.
* 4-Hydroxy-2-oxoglutarate <=> Glyoxylate. 4-Hydroxy-2-oxoglutarate <=> Pyruvate + Glyoxylate (R00470, EC 4.1.3.42). Catalysed by 2-dehydro-3-deoxyphosphogluconate aldolase / (4S)-4-hydroxy-2-oxoglutarate aldolase: LGQ02_03520, LGQ02_19245.
* L-Asparagine <=> L-Aspartate. ATP + L-Aspartate + Ammonia <=> AMP + Diphosphate + L-Asparagine (R00483, EC 6.3.1.1). Catalysed by aspartate--ammonia ligase: asnA (LGQ02_10390), asnA (LGQ02_16760).
* L-Asparagine <=> L-Aspartate. L-Asparagine + H2O <=> L-Aspartate + Ammonia (R00485, EC 3.5.1.1). Catalysed by L-asparaginase: LGQ02_08385.
* L-Asparagine <=> L-Aspartate. ATP + L-Aspartate + L-Glutamine + H2O <=> AMP + Diphosphate + L-Asparagine + L-Glutamate (R00578, EC 6.3.5.4). Catalysed by asparagine synthase (glutamine-hydrolysing): asnB (LGQ02_07930), asnB (LGQ02_17930).
* ITP <=> IDP. ITP + H2O <=> IDP + Orthophosphate (R00719, EC 3.6.1.73). Catalysed by inosine/xanthosine triphosphatase: LGQ02_15965.
* ITP <=> IMP. ITP + H2O <=> IMP + Diphosphate (R00720, EC 3.6.1.66). Catalysed by XTP/dITP diphosphohydrolase: LGQ02_15055.
* ITP <=> IDP. ATP + IDP <=> ADP + ITP (R00722, EC 2.7.4.6). Catalysed by nucleoside-diphosphate kinase: ndk.
* Ethanol <=> Acetaldehyde. Ethanol + NAD+ <=> Acetaldehyde + NADH + H+ (R00754, EC 1.1.1.1). Catalysed by S-(hydroxymethyl)glutathione dehydrogenase / alcohol dehydrogenase: LGQ02_17570; acetaldehyde dehydrogenase / alcohol dehydrogenase: adhE.
* D-Ribose <=> D-Ribose 5-phosphate. ATP + D-Ribose <=> ADP + D-Ribose 5-phosphate (R01051, EC 2.7.1.15). Catalysed by ribokinase: rbsK (LGQ02_03645), rbsK (LGQ02_19020).
* ADP-ribose <=> D-Ribose 5-phosphate. ADP-ribose + H2O <=> AMP + D-Ribose 5-phosphate (R01054, EC 3.6.1.13, 3.6.1.-). Catalysed by ADP-ribose diphosphatase: LGQ02_08050.
* Butanal <=> Butanoyl-CoA. Butanal + CoA + NAD+ <=> Butanoyl-CoA + NADH + H+ (R01172, EC 1.2.1.10). Catalysed by acetaldehyde dehydrogenase / alcohol dehydrogenase: adhE.
* Butanoylphosphate <=> Butanoyl-CoA. Butanoyl-CoA + Orthophosphate <=> CoA + Butanoylphosphate (R01174, EC 2.3.1.19). Catalysed by phosphate butyryltransferase: LGQ02_07690.
* O-Acetyl-L-homoserine <=> L-Homocysteine. O-Acetyl-L-homoserine + Hydrogen sulfide <=> L-Homocysteine + Acetate (R01287, EC 2.5.1.49). Catalysed by O-acetylhomoserine (thiol)-lyase: LGQ02_16280.
* 2-Oxosuccinamate <=> Oxaloacetate. 2-Oxosuccinamate + H2O <=> Oxaloacetate + Ammonia (R00348, EC 3.5.1.3). Catalysed by omega-amidase: LGQ02_14370.
* Acyl-[acyl-carrier protein] <=> trans-2,3-Dehydroacyl-[acyl-carrier protein]. Acyl-[acyl-carrier protein] + NADP+ <=> trans-2,3-Dehydroacyl-[acyl-carrier protein] + NADPH + H+ (R01404, EC 1.3.1.10, 1.3.1.104). Catalysed by enoyl-[acyl-carrier protein] reductase I: fabI; enoyl-[acyl-carrier protein] reductase III: fabL.
* Cob(I)alamin <=> Cobamide coenzyme. ATP + Cob(I)alamin <=> Triphosphate + Cobamide coenzyme (R01492, EC 2.5.1.17). Catalysed by cob(I)alamin adenosyltransferase: LGQ02_08290.
* Deoxycytidine <=> dCMP. dCMP + H2O <=> Deoxycytidine + Orthophosphate (R01664, EC 3.1.3.5). Catalysed by 5'-nucleotidase / UDP-sugar diphosphatase: LGQ02_02870, LGQ02_03670.
* Deoxycytidine <=> dCMP. ATP + Deoxycytidine <=> ADP + dCMP (R01666, EC 2.7.1.74). Catalysed by deoxyadenosine/deoxycytidine kinase: LGQ02_09035.
* Butanoylphosphate <=> Butanoic acid. ATP + Butanoic acid <=> ADP + Butanoylphosphate (R01688, EC 2.7.2.7). Catalysed by butyrate kinase: buk (LGQ02_07700).
* Butanoic acid <=> Butanoyl-CoA. Butanoyl-CoA + Acetate <=> Butanoic acid + Acetyl-CoA (R01179, EC 2.8.3.8). Catalysed by acetate CoA/acetoacetate CoA-transferase alpha subunit: LGQ02_09105; acetate CoA/acetoacetate CoA-transferase beta subunit: LGQ02_09110.
* (R)-S-Lactoylglutathione <=> (R)-Lactate. (R)-S-Lactoylglutathione + H2O <=> Glutathione + (R)-Lactate (R01736, EC 3.1.2.6). Catalysed by hydroxyacylglutathione hydrolase: LGQ02_07365.
* O-Acetyl-L-homoserine <=> L-Homoserine. Acetyl-CoA + L-Homoserine <=> CoA + O-Acetyl-L-homoserine (R01776, EC 2.3.1.31). Catalysed by homoserine O-acetyltransferase/O-succinyltransferase: LGQ02_16285.
* O-Acetyl-L-homoserine <=> L-Homocysteine. O-Acetyl-L-homoserine + Thiosulfate + Thioredoxin + H+ <=> L-Homocysteine + Sulfite + Thioredoxin disulfide + Acetate (R02026). Catalysed by cystathionine gamma-synthase: LGQ02_01375, LGQ02_10985; O-acetylhomoserine (thiol)-lyase: LGQ02_16280.
* Imidazole-4-acetaldehyde <=> Imidazole-4-acetate. Imidazole-4-acetaldehyde + NAD+ + H2O <=> Imidazole-4-acetate + NADH + H+ (R04065, EC 1.2.1.3). Catalysed by aldehyde dehydrogenase (NAD+): LGQ02_04435.
* (S)-Lactaldehyde <=> Methylglyoxal. (S)-Lactaldehyde + NADP+ <=> Methylglyoxal + NADPH + H+ (R02260, EC 1.1.1.283). Catalysed by methylglyoxal/glyoxal reductase: LGQ02_20330.
* Nicotinamide-beta-riboside <=> Nicotinamide. Nicotinamide-beta-riboside + Orthophosphate <=> Nicotinamide + alpha-D-Ribose 1-phosphate (R02294, EC 2.4.2.1). Catalysed by purine-nucleoside phosphorylase: LGQ02_08085, LGQ02_08090; purine-nucleoside phosphorylase: deoD.
* Nicotinamide-beta-riboside <=> Nicotinamide D-ribonucleotide. Nicotinamide D-ribonucleotide + H2O <=> Nicotinamide-beta-riboside + Orthophosphate (R02323, EC 3.1.3.5). Catalysed by 5'-nucleotidase / UDP-sugar diphosphatase: LGQ02_02870, LGQ02_03670.
* Nicotinamide D-ribonucleotide <=> NAD+. ATP + Nicotinamide D-ribonucleotide <=> Diphosphate + NAD+ (R00137, EC 2.7.7.18). Catalysed by nicotinate-nucleotide adenylyltransferase: LGQ02_06775.
* Deoxycytidine <=> Deoxyuridine. Deoxycytidine + H2O <=> Deoxyuridine + Ammonia (R02485, EC 3.5.4.5). Catalysed by cytidine deaminase: LGQ02_04035, LGQ02_07010, LGQ02_10020.
* Deoxyuridine <=> dUMP. ATP + Deoxyuridine <=> ADP + dUMP (R02099, EC 2.7.1.21). Catalysed by thymidine kinase: LGQ02_20055.
* Deoxyuridine <=> dUMP. dUMP + H2O <=> Deoxyuridine + Orthophosphate (R02102, EC 3.1.3.5). Catalysed by 5'-nucleotidase / UDP-sugar diphosphatase: LGQ02_02870, LGQ02_03670.
* Deoxyuridine <=> Uracil. Deoxyuridine + Orthophosphate <=> Uracil + 2-Deoxy-D-ribose 1-phosphate (R02484, EC 2.4.2.2, 2.4.2.1). Catalysed by pyrimidine-nucleoside phosphorylase: LGQ02_08095; purine-nucleoside phosphorylase: LGQ02_08085, LGQ02_08090; purine-nucleoside phosphorylase: deoD.
* beta-D-Fructose 6-phosphate <=> alpha-D-Glucose 6-phosphate. alpha-D-Glucose 6-phosphate <=> beta-D-Fructose 6-phosphate (R02740, EC 5.3.1.9). Catalysed by glucose-6-phosphate isomerase: LGQ02_16960.
* 2-Deoxy-D-ribose 1-phosphate <=> 2-Deoxy-D-ribose 5-phosphate (R02749, EC 5.4.2.7). Catalysed by phosphopentomutase: deoB.
* 2-Deoxy-D-ribose 5-phosphate <=> D-Glyceraldehyde 3-phosphate. 2-Deoxy-D-ribose 5-phosphate <=> D-Glyceraldehyde 3-phosphate + Acetaldehyde (R01066, EC 4.1.2.4). Catalysed by deoxyribose-phosphate aldolase: deoC (LGQ02_04040), deoC (LGQ02_06930), deoC (LGQ02_18545).
* 2-Deoxy-D-ribose 5-phosphate <=> Deoxyribose. 2-Deoxy-D-ribose 5-phosphate + ADP <=> Deoxyribose + ATP (R02750, EC 2.7.1.15). Catalysed by ribokinase: rbsK.
* 3-Oxoacyl-[acyl-carrier protein] <=> (3R)-3-Hydroxyacyl-[acyl-carrier protein]. (3R)-3-Hydroxyacyl-[acyl-carrier protein] + NADP+ <=> 3-Oxoacyl-[acyl-carrier protein] + NADPH + H+ (R02767, EC 1.1.1.100). Catalysed by 3-oxoacyl-[acyl-carrier protein] reductase: LGQ02_04795, LGQ02_12390, fabG, LGQ02_15695.
* (3R)-3-Hydroxyacyl-[acyl-carrier protein] <=> trans-2,3-Dehydroacyl-[acyl-carrier protein]. (3R)-3-Hydroxyacyl-[acyl-carrier protein] <=> trans-2,3-Dehydroacyl-[acyl-carrier protein] + H2O (R10208, EC 4.2.1.59). Catalysed by 3-hydroxyacyl-[acyl-carrier-protein] dehydratase: fabZ.
* UDP-N-acetylmuramoyl-L-alanine <=> UDP-N-acetylmuramoyl-L-alanyl-D-glutamate. ATP + UDP-N-acetylmuramoyl-L-alanine + D-Glutamate <=> ADP + Orthophosphate + UDP-N-acetylmuramoyl-L-alanyl-D-glutamate (R02783, EC 6.3.2.9). Catalysed by UDP-N-acetylmuramoylalanine--D-glutamate ligase: murD (LGQ02_13270).
* UDP-N-acetylmuramoyl-L-alanyl-gamma-D-glutamyl-L-lysine <=> UDPMurNAc(oyl-L-Ala-D-gamma-Glu-L-Lys-D-Ala-D-Ala). ATP + UDP-N-acetylmuramoyl-L-alanyl-gamma-D-glutamyl-L-lysine + D-Alanyl-D-alanine <=> ADP + Orthophosphate + UDPMurNAc(oyl-L-Ala-D-gamma-Glu-L-Lys-D-Ala-D-Ala) (R04573, EC 6.3.2.10). Catalysed by UDP-N-acetylmuramoyl-tripeptide--D-alanyl-D-alanine ligase: LGQ02_13280, LGQ02_16430.
* UDPMurNAc(oyl-L-Ala-D-gamma-Glu-L-Lys-D-Ala-D-Ala) <=> MurAc(oyl-L-Ala-D-gamma-Glu-L-Lys-D-Ala-D-Ala)-diphospho-undecaprenol. UDPMurNAc(oyl-L-Ala-D-gamma-Glu-L-Lys-D-Ala-D-Ala) + di-trans,poly-cis-Undecaprenyl phosphate <=> UMP + MurAc(oyl-L-Ala-D-gamma-Glu-L-Lys-D-Ala-D-Ala)-diphospho-undecaprenol (R05629, EC 2.7.8.13). Catalysed by phospho-N-acetylmuramoyl-pentapeptide-transferase: mraY.
* MurAc(oyl-L-Ala-D-gamma-Glu-L-Lys-D-Ala-D-Ala)-diphospho-undecaprenol <=> Undecaprenyl-diphospho-N-acetylmuramoyl-(N-acetylglucosamine)-L-alanyl-gamma-D-glutamyl-L-lysyl-D-alanyl-D-alanine. MurAc(oyl-L-Ala-D-gamma-Glu-L-Lys-D-Ala-D-Ala)-diphospho-undecaprenol + UDP-N-acetyl-alpha-D-glucosamine <=> Undecaprenyl-diphospho-N-acetylmuramoyl-(N-acetylglucosamine)-L-alanyl-gamma-D-glutamyl-L-lysyl-D-alanyl-D-alanine + UDP (R05662, EC 2.4.1.227). Catalysed by UDP-N-acetylglucosamine--N-acetylmuramyl-(pentapeptide) pyrophosphoryl-undecaprenol N-acetylglucosamine transferase: LGQ02_01990.
* XTP <=> Xanthosine 5'-phosphate. XTP + H2O <=> Xanthosine 5'-phosphate + Diphosphate (R02720, EC 3.6.1.66). Catalysed by XTP/dITP diphosphohydrolase: LGQ02_15055.
* Pantetheine <=> Pantetheine 4'-phosphate. ATP + Pantetheine <=> ADP + Pantetheine 4'-phosphate (R02971, EC 2.7.1.33). Catalysed by type I pantothenate kinase: coaA; type III pantothenate kinase: LGQ02_00435.
* 3-Mercaptolactate <=> Mercaptopyruvate. 3-Mercaptolactate + NAD+ <=> Mercaptopyruvate + NADH + H+ (R03104, EC 1.1.1.27). Catalysed by L-lactate dehydrogenase: LGQ02_07295.
* UDP-N-acetylmuramoyl-L-alanine <=> UDP-N-acetylmuramate. ATP + UDP-N-acetylmuramate + L-Alanine <=> ADP + Orthophosphate + UDP-N-acetylmuramoyl-L-alanine (R03193, EC 6.3.2.8). Catalysed by UDP-N-acetylmuramate--alanine ligase: murC (LGQ02_15915).
* O-Acetyl-L-homoserine <=> L-Cystathionine. O-Acetyl-L-homoserine + L-Cysteine <=> L-Cystathionine + Acetate (R03217, EC 2.5.1.48). Catalysed by cystathionine gamma-synthase: LGQ02_01375, LGQ02_10985.
* 4-Trimethylammoniobutanal <=> 4-Trimethylammoniobutanoate. 4-Trimethylammoniobutanal + NAD+ + H2O <=> 4-Trimethylammoniobutanoate + NADH + H+ (R03283, EC 1.2.1.3). Catalysed by aldehyde dehydrogenase (NAD+): LGQ02_04435.
* 3-Hydroxyphenylacetate <=> 3,4-Dihydroxyphenylacetate. 3-Hydroxyphenylacetate + Oxygen + NADH + H+ <=> 3,4-Dihydroxyphenylacetate + NAD+ + H2O (R03299, EC 1.14.14.9). Catalysed by 4-hydroxyphenylacetate 3-monooxygenase: LGQ02_18510.
* 2',3'-Cyclic AMP <=> 3'-AMP. 2',3'-Cyclic AMP + H2O <=> 3'-AMP (R03537, EC 3.1.4.16). Catalysed by 2',3'-cyclic-nucleotide 2'-phosphodiesterase / 3'-nucleotidase: LGQ02_04685; 2',3'-cyclic-nucleotide 2'-phosphodiesterase: LGQ02_12345.
* 3'-AMP <=> Adenosine. 3'-AMP + H2O <=> Adenosine + Orthophosphate (R01562, EC 3.1.3.6). Catalysed by 2',3'-cyclic-nucleotide 2'-phosphodiesterase / 3'-nucleotidase: LGQ02_04685.
* 2',3'-Cyclic UMP <=> 3'-UMP. 2',3'-Cyclic UMP + H2O <=> 3'-UMP (R03538, EC 3.1.4.16). Catalysed by 2',3'-cyclic-nucleotide 2'-phosphodiesterase / 3'-nucleotidase: LGQ02_04685; 2',3'-cyclic-nucleotide 2'-phosphodiesterase: LGQ02_12345.
* 3'-UMP <=> Uridine. 3'-UMP + H2O <=> Uridine + Orthophosphate (R01877, EC 3.1.3.6). Catalysed by 2',3'-cyclic-nucleotide 2'-phosphodiesterase / 3'-nucleotidase: LGQ02_04685.
* Cyanate <=> Carbamate. Cyanate + H+ + HCO3- <=> CO2 + Carbamate (R03546, EC 4.2.1.104). Catalysed by cyanate lyase: cynS (LGQ02_05075).
* Carbamate <=> Carbamoyl phosphate. ATP + Carbamate <=> ADP + Carbamoyl phosphate (R01395, EC 6.3.5.5). Catalysed by carbamoyl-phosphate synthase large subunit: carB, LGQ02_19570, LGQ02_20745; carbamoyl-phosphate synthase small subunit: LGQ02_13135, LGQ02_20750.
* D-Allose 6-phosphate <=> D-Allulose 6-phosphate (R09030, EC 5.3.1.6). Catalysed by ribose 5-phosphate isomerase B: LGQ02_18565, rpiB.
* L-Selenocysteine <=> L-Alanine + Hydrogen selenide. L-Selenocysteine + Reduced acceptor <=> Hydrogen selenide + L-Alanine + Acceptor (R03599, EC 4.4.1.16). Catalysed by cysteine desulfurase / selenocysteine lyase: LGQ02_17370.
* Selenophosphoric acid <=> L-Selenocysteinyl-tRNA(Sec). L-Seryl-tRNA(Sec) + Selenophosphoric acid <=> L-Selenocysteinyl-tRNA(Sec) + Orthophosphate (R08219, EC 2.9.1.1). Catalysed by L-seryl-tRNA(Ser) seleniumtransferase: selA (LGQ02_12045).
* Glutaminyl-tRNA <=> L-Glutamine. ATP + L-Glutamine + tRNA(Gln) <=> AMP + Diphosphate + Glutaminyl-tRNA (R03652, EC 6.1.1.18). Catalysed by glutaminyl-tRNA synthetase: LGQ02_20495.
* Phylloquinone <=> Phylloquinol. Phylloquinone + NADH + H+ <=> Phylloquinol + NAD+ (R03816, EC 1.6.5.2). Catalysed by NAD(P)H dehydrogenase (quinone): LGQ02_14405; NAD(P)H dehydrogenase (quinone): wrbA.
* Glutaminyl-tRNA <=> L-Glutamyl-tRNA(Gln). Glutaminyl-tRNA + L-Glutamate + Orthophosphate + ADP <=> L-Glutamyl-tRNA(Gln) + L-Glutamine + ATP + H2O (R03905, EC 6.3.5.7). Catalysed by aspartyl-tRNA(Asn)/glutamyl-tRNA(Gln) amidotransferase subunit A: gatA (LGQ02_03200); aspartyl-tRNA(Asn)/glutamyl-tRNA(Gln) amidotransferase subunit B: gatB (LGQ02_03205); aspartyl-tRNA(Asn)/glutamyl-tRNA(Gln) amidotransferase subunit C: gatC (LGQ02_03195).
* L-Glutamyl-tRNA(Gln) <=> L-Glutamate. ATP + L-Glutamate + tRNA(Gln) <=> AMP + Diphosphate + L-Glutamyl-tRNA(Gln) (R03651, EC 6.1.1.24). Catalysed by nondiscriminating glutamyl-tRNA synthetase: gltX.
* 2',3'-Cyclic CMP <=> 3'-CMP. 2',3'-Cyclic CMP + H2O <=> 3'-CMP (R03929, EC 3.1.4.16). Catalysed by 2',3'-cyclic-nucleotide 2'-phosphodiesterase / 3'-nucleotidase: LGQ02_04685; 2',3'-cyclic-nucleotide 2'-phosphodiesterase: LGQ02_12345.
* 3'-CMP <=> Cytidine. 3'-CMP + H2O <=> Cytidine + Orthophosphate (R02370, EC 3.1.3.6). Catalysed by 2',3'-cyclic-nucleotide 2'-phosphodiesterase / 3'-nucleotidase: LGQ02_04685.
* 2-Hydroxyglutarate <=> 2-Hydroxyglutaryl-CoA. Acetyl-CoA + 2-Hydroxyglutarate <=> Acetate + 2-Hydroxyglutaryl-CoA (R04000, EC 2.8.3.12). Catalysed by glutaconate CoA-transferase, subunit A: LGQ02_18500; glutaconate CoA-transferase, subunit B: LGQ02_18495.
* 2-Methylbut-2-enoyl-CoA <=> (S)-2-Methylbutanoyl-CoA. (S)-2-Methylbutanoyl-CoA + Acceptor <=> 2-Methylbut-2-enoyl-CoA + Reduced acceptor (R03172, EC 1.3.8.1). Catalysed by butyryl-CoA dehydrogenase: LGQ02_20130.
* 5-Hydroxyindoleacetaldehyde <=> 5-Hydroxyindoleacetate. 5-Hydroxyindoleacetaldehyde + NAD+ + H2O <=> 5-Hydroxyindoleacetate + H+ + NADH (R04903, EC 1.2.1.3). Catalysed by aldehyde dehydrogenase (NAD+): LGQ02_04435.
* L-Selenocysteine <=> L-Selenocystathionine. O-Phosphorylhomoserine + L-Selenocysteine <=> L-Selenocystathionine + Orthophosphate (R04944, EC 2.5.1.48). Catalysed by cystathionine gamma-synthase: LGQ02_01375, LGQ02_10985.
* L-Selenocystathionine <=> Selenohomocysteine. L-Selenocystathionine + H2O <=> Selenohomocysteine + Ammonia + Pyruvate (R04941, EC 4.4.1.13). Catalysed by cysteine-S-conjugate beta-lyase: metC; cysteine-S-conjugate beta-lyase: LGQ02_02025.
* L-Selenomethionine <=> Methaneselenol. L-Selenomethionine + H2O <=> Methaneselenol + Ammonia + 2-Oxobutanoate (R04770, EC 4.4.1.11). Catalysed by methionine-gamma-lyase: megL.
* L-Selenomethionine <=> Selenomethionyl-tRNA(Met). ATP + L-Selenomethionine + tRNA(Met) <=> AMP + Diphosphate + Selenomethionyl-tRNA(Met) (R04773, EC 6.1.1.10). Catalysed by methionyl-tRNA synthetase: metG (LGQ02_00270).
* L-Selenocysteine <=> L-Selenocystathionine. O-Succinyl-L-homoserine + L-Selenocysteine <=> L-Selenocystathionine + Succinate (R04946, EC 2.5.1.48). Catalysed by cystathionine gamma-synthase: LGQ02_01375, LGQ02_10985.
* 2',3'-Cyclic GMP <=> Guanosine 3'-phosphate. 2',3'-Cyclic GMP + H2O <=> Guanosine 3'-phosphate (R05135, EC 3.1.4.16). Catalysed by 2',3'-cyclic-nucleotide 2'-phosphodiesterase / 3'-nucleotidase: LGQ02_04685; 2',3'-cyclic-nucleotide 2'-phosphodiesterase: LGQ02_12345.
* Guanosine 3'-phosphate <=> Guanosine. Guanosine 3'-phosphate + H2O <=> Guanosine + Orthophosphate (R02148, EC 3.1.3.6). Catalysed by 2',3'-cyclic-nucleotide 2'-phosphodiesterase / 3'-nucleotidase: LGQ02_04685.
* trans-3-Chloroacrylic acid <=> trans-3-Chloroallyl aldehyde. trans-3-Chloroallyl aldehyde + H2O <=> trans-3-Chloroacrylic acid + 2 H+ (R05237, EC 1.2.1.3). Catalysed by aldehyde dehydrogenase (NAD+): LGQ02_04435.
* trans-3-Chloroallyl aldehyde <=> trans-3-Chloro-2-propene-1-ol. trans-3-Chloro-2-propene-1-ol + NAD+ <=> trans-3-Chloroallyl aldehyde + NADH + H+ (R05233, EC 1.1.1.1). Catalysed by S-(hydroxymethyl)glutathione dehydrogenase / alcohol dehydrogenase: LGQ02_17570; acetaldehyde dehydrogenase / alcohol dehydrogenase: adhE.
* cis-3-Chloroacrylic acid <=> cis-3-Chloroallyl aldehyde. cis-3-Chloroallyl aldehyde + H2O <=> cis-3-Chloroacrylic acid + 2 H+ (R05238, EC 1.2.1.3). Catalysed by aldehyde dehydrogenase (NAD+): LGQ02_04435.
* cis-3-Chloroallyl aldehyde <=> cis-3-Chloro-2-propene-1-ol. cis-3-Chloro-2-propene-1-ol + NAD+ <=> cis-3-Chloroallyl aldehyde + NADH + H+ (R05234, EC 1.1.1.1). Catalysed by S-(hydroxymethyl)glutathione dehydrogenase / alcohol dehydrogenase: LGQ02_17570; acetaldehyde dehydrogenase / alcohol dehydrogenase: adhE.
* Chloroacetic acid <=> Chloroacetaldehyde. Chloroacetaldehyde + NAD+ + H2O <=> Chloroacetic acid + NADH + H+ (R05286, EC 1.2.1.3). Catalysed by aldehyde dehydrogenase (NAD+): LGQ02_04435.
* 4-Chlorocatechol <=> 5-Chloro-2-hydroxymuconic semialdehyde. 4-Chlorocatechol + Oxygen <=> 5-Chloro-2-hydroxymuconic semialdehyde (R05406, EC 1.13.11.2). Catalysed by catechol 2,3-dioxygenase: LGQ02_04680.
* D-Sorbitol <=> Sorbitol 6-phosphate. Protein N(pi)-phospho-L-histidine + D-Sorbitol <=> Protein histidine + Sorbitol 6-phosphate (R05820, EC 2.7.1.198). Catalysed by glucitol/sorbitol PTS system EIIA component: LGQ02_09690; glucitol/sorbitol PTS system EIIB component: LGQ02_09685; glucitol/sorbitol PTS system EIIC component: LGQ02_09680.
* Sorbitol 6-phosphate <=> D-Fructose 6-phosphate. Sorbitol 6-phosphate + NAD+ <=> D-Fructose 6-phosphate + NADH + H+ (R07133, EC 1.1.1.140). Catalysed by sorbitol-6-phosphate 2-dehydrogenase: LGQ02_09665.
* L-Allothreonine <=> Glycine. L-Allothreonine <=> Glycine + Acetaldehyde (R06171, EC 4.1.2.48). Catalysed by threonine aldolase: ltaE.
* (R)-Lipoate <=> Lipoyl-AMP. ATP + (R)-Lipoate <=> Diphosphate + Lipoyl-AMP (R07770, EC 6.3.1.20). Catalysed by lipoate---protein ligase: LGQ02_06620.
* 4-Fluorocatechol <=> 3-Fluoro-cis,cis-muconate. 4-Fluorocatechol + Oxygen <=> 3-Fluoro-cis,cis-muconate (R08115, EC 1.13.11.1). Catalysed by catechol 1,2-dioxygenase: LGQ02_18505.
* 3-Fluoro-cis,cis-muconate <=> 4-Fluoromuconolactone (R08116, EC 5.5.1.1). Catalysed by muconate cycloisomerase: LGQ02_18490.
* 1D-chiro-Inositol <=> 1-Keto-D-chiro-inositol. 1D-chiro-Inositol + NAD+ <=> 1-Keto-D-chiro-inositol + NADH + H+ (R09951, EC 1.1.1.369). Catalysed by myo-inositol 2-dehydrogenase / D-chiro-inositol 1-dehydrogenase: iolG.
* 1-Keto-D-chiro-inositol <=> 2,4,6/3,5-Pentahydroxycyclohexanone (R09952, EC 5.3.99.11). Catalysed by 2-keto-myo-inositol isomerase: LGQ02_18855.
* Linamarin <=> Acetone cyanohydrin. Linamarin + H2O <=> Acetone cyanohydrin + beta-D-Glucose (R10040, EC 3.2.1.21). Catalysed by beta-glucosidase: LGQ02_09935, LGQ02_18910; beta-glucosidase: LGQ02_03360.
* (S)-2-Aminobutanoate <=> 2-Oxobutanoate. (S)-2-Aminobutanoate + 2-Oxoglutarate <=> 2-Oxobutanoate + L-Glutamate (R10991, EC 2.6.1.42). Catalysed by branched-chain amino acid aminotransferase: ilvE.
* (R)-Lipoate <=> Enzyme N6-(lipoyl)lysine. ATP + (R)-Lipoate + [Lipoyl-carrier protein]-L-lysine <=> Protein N6-(lipoyl)lysine + AMP + Diphosphate (R11143, EC 6.3.1.20). Catalysed by lipoate---protein ligase: LGQ02_06620.
* Isomaltose <=> D-Glucose. Isomaltose + H2O <=> alpha-D-Glucose + D-Glucose (R01718, EC 3.2.1.10). Catalysed by oligo-1,6-glucosidase: LGQ02_06500.
* Acyl-[acyl-carrier protein] <=> Acyl phosphate. Acyl-[acyl-carrier protein] + Orthophosphate <=> Acyl phosphate + Acyl-carrier protein (R12240, EC 2.3.1.274). Catalysed by phosphate acyltransferase: plsX (LGQ02_12975).
* (R)-Lipoate <=> Lipoylprotein. ATP + (R)-Lipoate + Glycine cleavage system H <=> Lipoylprotein + AMP + Diphosphate (R12433, EC 6.3.1.20). Catalysed by lipoate---protein ligase: LGQ02_06620.
* Dihydrolipoate <=> Dihydrolipoyl-AMP. ATP + Dihydrolipoate <=> Dihydrolipoyl-AMP + Diphosphate (R12434). Catalysed by lipoate---protein ligase: LGQ02_06620.
* Daidzin <=> Daidzein. Daidzin + H2O <=> Daidzein + beta-D-Glucose (R13051, EC 3.2.1.21). Catalysed by beta-glucosidase: LGQ02_09935, LGQ02_18910; beta-glucosidase: LGQ02_03360.
* D-Cysteate <=> Pyruvate. D-Cysteate + H2O <=> Pyruvate + HSO3- + Ammonia (R13759). Catalysed by L-cysteate sulfo-lyase: LGQ02_19575.
* Acyl-[acyl-carrier protein] + Malonyl-[acyl-carrier protein] <=> 3-Oxoacyl-[acyl-carrier protein] + CO2 + Acyl-carrier protein (R02768, EC 2.3.1.179). Catalysed by 3-oxoacyl-[acyl-carrier-protein] synthase II: fabF.

[Other genes on the map]
* atpB (LGQ02_19955): F-type H+-transporting ATPase subunit a [K02108]
* atpF (LGQ02_19945): F-type H+-transporting ATPase subunit b [K02109]
* atpE (LGQ02_19950): F-type H+-transporting ATPase subunit c [K02110]
* atpA (LGQ02_19935): F0F1 ATP synthase subunit alpha [K02111; EC 7.1.2.2, 7.2.2.1]
* atpD (LGQ02_19925): F0F1 ATP synthase subunit beta [K02112; EC 7.1.2.2, 7.2.2.1]
* LGQ02_02415: b(o\/a)3-type cytochrome-c oxidase subunit 1 [K02274; EC 7.1.1.9]
* LGQ02_11135: cbb3-type cytochrome c oxidase subunit I [K02274; EC 7.1.1.9]
* ctaD (LGQ02_13455): cytochrome c oxidase subunit I [K02274; EC 7.1.1.9]
* LGQ02_02420: cytochrome c oxidase subunit II [K02275; EC 7.1.1.9]
* LGQ02_11140: cytochrome c oxidase subunit II [K02275; EC 7.1.1.9]
* coxB (LGQ02_13460): cytochrome c oxidase subunit II [K02275; EC 7.1.1.9]
* LGQ02_13450: cytochrome (ubi)quinol oxidase subunit III [K02276; EC 7.1.1.9]
* LGQ02_13445: cytochrome C oxidase subunit IV family protein [K02277; EC 7.1.1.9]
* nagB (LGQ02_02230): glucosamine-6-phosphate deaminase [K02564; EC 3.5.99.6]
* LGQ02_15840: penicillin-binding protein 1B [K03693]
* LGQ02_17195: NAD(P)\/FAD-dependent oxidoreductase [K03885; EC 1.6.5.9]
* LGQ02_08630: ubiquinol-cytochrome c reductase iron-sulfur subunit [K03886; EC 7.1.1.8]
* LGQ02_08635: cytochrome b6 [K03887; EC 7.1.1.8]
* LGQ02_08640: c-type cytochrome [K03888; EC 7.1.1.8]
* LGQ02_08775: PBP1A family penicillin-binding protein [K05366; EC 2.4.99.28, 3.4.16.4]
* LGQ02_00080: D-alanyl-D-alanine carboxypeptidase [K07258; EC 3.4.16.4]
* LGQ02_08100: D-alanyl-D-alanine carboxypeptidase [K07258; EC 3.4.16.4]
* LGQ02_08225: D-alanyl-D-alanine carboxypeptidase [K07258; EC 3.4.16.4]
* LGQ02_09225: D-alanyl-D-alanine carboxypeptidase [K07258; EC 3.4.16.4]
* dacB (LGQ02_11280): D-alanyl-D-alanine carboxypeptidase\/D-alanyl-D-alanine-endopeptidase [K07259; EC 3.4.16.4, 3.4.21.-]
* LGQ02_04655: D-alanyl-D-alanine carboxypeptidase family protein [K07260; EC 3.4.17.14]
* LGQ02_13290: stage V sporulation protein D [K08384]
* LGQ02_06110: PBP1A family penicillin-binding protein [K12555; EC 2.4.99.28, 3.4.16.4]
* LGQ02_05165: penicillin-binding protein [K18770; EC 2.4.99.28, 3.4.16.4]
* LGQ02_20195: PBP1A family penicillin-binding protein [K21464; EC 2.4.99.28, 3.4.16.4]
* LGQ02_14365: fumarylacetoacetate hydrolase family protein [K29029; EC 5.3.2.2]

[Modules complete in this genome]
* Valine/isoleucine biosynthesis, pyruvate => valine / 2-oxobutanoate => isoleucine (M00019)
* Cysteine biosynthesis, serine => cysteine (M00021)
* Shikimate pathway, phosphoenolpyruvate + erythrose-4P => chorismate (M00022)
* Riboflavin biosynthesis, plants and bacteria, GTP => riboflavin/FMN/FAD (M00125)
* Tetrahydrofolate biosynthesis, GTP => THF (M00126)
* C10-C20 isoprenoid biosynthesis, bacteria (M00364)
* Histidine biosynthesis, PRPP => histidine (M00026)
* Ornithine biosynthesis, glutamate => ornithine (M00028)
* Pyrimidine degradation, uracil => beta-alanine, thymine => 3-aminoisobutanoate (M00046)
* De novo purine biosynthesis, PRPP + glutamine => IMP (M00048)
* Adenine ribonucleotide biosynthesis, IMP => ADP,ATP (M00049)
* Guanine ribonucleotide biosynthesis, IMP => GDP,GTP (M00050)
* Pyrimidine ribonucleotide biosynthesis, UMP => UDP/UTP,CDP/CTP (M00052)
* Ectoine biosynthesis, aspartate => ectoine (M00033)
* Deoxyribonucleotide biosynthesis, ADP/GDP/CDP/UDP => dATP/dGTP/dCTP/dUTP (M00053)
* beta-Oxidation, acyl-CoA synthesis (M00086)
* Polyamine biosynthesis, arginine => agmatine => putrescine => spermidine (M00133)
* C1-unit interconversion, prokaryotes (M00140)
* Formaldehyde assimilation, ribulose monophosphate pathway (M00345)
* Histidine degradation, histidine => N-formiminoglutamate => glutamate (M00045)
* Citrate cycle, first carbon oxidation, oxaloacetate => 2-oxoglutarate (M00010)
* Citrate cycle, second carbon oxidation, 2-oxoglutarate => oxaloacetate (M00011)
* Glyoxylate cycle (M00012)
* Glycolysis, core module involving three-carbon compounds (M00002)
* Gluconeogenesis, oxaloacetate => fructose-6P (M00003)
* PRPP biosynthesis, ribose-5P => PRPP (M00005)
* Glycolysis (Embden-Meyerhof pathway), glucose => pyruvate (M00001)
* NAD biosynthesis, aspartate => quinolinate => NAD (M00115)
* Pantothenate biosynthesis, valine/L-aspartate => pantothenate (M00119)
* Lysine biosynthesis, acetyl-DAP pathway, aspartate => lysine (M00525)
* Pentose phosphate pathway, non-oxidative phase, fructose-6P => ribose-5P (M00007)
* Threonine biosynthesis, aspartate => homoserine => threonine (M00018)
* Coenzyme A biosynthesis, pantothenate => CoA (M00120)
* C5 isoprenoid biosynthesis, non-mevalonate pathway (M00096)
* Cytochrome bc1 complex respiratory unit (M00151)
* Cytochrome c oxidase, prokaryotes (M00155)
* Betaine biosynthesis, choline => betaine (M00555)
* Glycine cleavage system (M00621)
* F-type ATPase, prokaryotes and chloroplasts (M00157)
* Phosphate acetyltransferase-acetate kinase pathway, acetyl-CoA => acetate (M00579)
* Leucine biosynthesis, 2-oxoisovalerate => 2-oxoisocaproate (M00432)
* Fatty acid biosynthesis, initiation (M00082)
* Fatty acid biosynthesis, elongation (M00083)
* CAM (Crassulacean acid metabolism), dark (M00168)
* Pyruvate oxidation, pyruvate => acetyl-CoA (M00307)
* Cysteine biosynthesis, methionine => cysteine (M00609)
* Phosphatidylethanolamine (PE) biosynthesis, PA => PS => PE (M00093)
* Arginine biosynthesis, ornithine => arginine (M00844)
* Glycogen biosynthesis, glucose-1P => glycogen/starch (M00854)
* Lipoic acid biosynthesis, animals and bacteria, octanoyl-ACP => dihydrolipoyl-H => dihydrolipoyl-E2 (M00883)
* Molybdenum cofactor biosynthesis, GTP => molybdenum cofactor (M00880)
* Proline degradation, proline => glutamate (M00970)
* Proline metabolism (M00972)
* Heme biosynthesis, bacteria, glutamyl-tRNA => coproporphyrin III => heme (M00926)
* UDP-GlcNAc biosynthesis, prokaryotes, Fru-6P => UDP-GlcNAc (M00909)
* Pyridoxal phosphate biosynthesis, R5P + glyceraldehyde-3P + glutamine => pyridoxal-P (M00916)
* UDP-MurNAc biosynthesis, Fru-6P => UDP-MurNAc (M00995)
* PreQ1 biosynthesis, GTP => 7-Aminomethyl-7-deazaguanine (M00988)
* UDP-ManNAcA biosynthesis, UDP-GlcNAc => UDP-ManNAcA (M01014)

[Related pathways]
* Glycolysis / Gluconeogenesis; Citrate cycle (TCA cycle); Pentose phosphate pathway; Pentose and glucuronate interconversions; Fructose and mannose metabolism; Galactose metabolism; Fatty acid biosynthesis; Fatty acid degradation; Steroid biosynthesis; Ubiquinone and other terpenoid-quinone biosynthesis; Oxidative phosphorylation; Arginine biosynthesis; Purine metabolism; Pyrimidine metabolism; Alanine, aspartate and glutamate metabolism; Glycine, serine and threonine metabolism; Monobactam biosynthesis; Cysteine and methionine metabolism; Valine, leucine and isoleucine degradation; Valine, leucine and isoleucine biosynthesis; Lysine biosynthesis; Lysine degradation; Arginine and proline metabolism; Histidine metabolism; Tyrosine metabolism; Phenylalanine metabolism; Chlorocyclohexane and chlorobenzene degradation; Benzoate degradation; Fluorobenzoate degradation; Tryptophan metabolism; Phenylalanine, tyrosine and tryptophan biosynthesis; Novobiocin biosynthesis; beta-Alanine metabolism; Taurine and hypotaurine metabolism; Selenocompound metabolism; Cyanoamino acid metabolism; D-Amino acid metabolism; Glutathione metabolism; Starch and sucrose metabolism; Amino sugar and nucleotide sugar metabolism; Streptomycin biosynthesis; O-Antigen nucleotide sugar biosynthesis; O-Antigen repeat unit biosynthesis; Exopolysaccharide biosynthesis; Peptidoglycan biosynthesis; Teichoic acid biosynthesis; Glycerolipid metabolism; Inositol phosphate metabolism; Glycerophospholipid metabolism; alpha-Linolenic acid metabolism; Pyruvate metabolism; Xylene degradation; Toluene degradation; Chloroalkane and chloroalkene degradation; Naphthalene degradation; Aminobenzoate degradation; Glyoxylate and dicarboxylate metabolism; Propanoate metabolism; Styrene degradation; Butanoate metabolism; C5-Branched dibasic acid metabolism; One carbon pool by folate; Methane metabolism; Carbon fixation by Calvin cycle; Other carbon fixation pathways; Thiamine metabolism; Riboflavin metabolism; Vitamin B6 metabolism; Nicotinate and nicotinamide metabolism; Pantothenate and CoA biosynthesis; Biotin metabolism; Lipoic acid metabolism; Folate biosynthesis; Porphyrin metabolism; Terpenoid backbone biosynthesis; Carotenoid biosynthesis; Pinene, camphor and geraniol degradation; Sesquiterpenoid and triterpenoid biosynthesis; Nitrogen metabolism; Sulfur metabolism; Degradation of flavonoids; Biosynthesis of various plant secondary metabolites
